Alanine, aspartate and glutamate metabolism in an organism or community that the file does not name
Subsystem of TBE6-bin-03 (celawson87/reverseEcology), a genome-scale metabolic model of an organism or community that the file does not name. It holds 11 reactions and 18 genes.
The model file names no subsystems; reactions are grouped by the subsystem or pathway that their identifiers have in BiGG, VMH, KEGG or MetaCyc, so a group may be only a fragment of its pathway.

1. L-Aspartic acid:oxygen oxidoreductase (deaminating) (rxn00262_c), EC 1.4.3.16, 1.4.3.2
   H2O + O2 + L-Aspartate => NH3 + H2O2 + Oxaloacetate  (cytosol)
   Genes: TBE6-bin-03_CDS_1567 or TBE6-bin-03_CDS_300

2. L-Aspartate:2-oxoglutarate aminotransferase (rxn00260_c), EC 2.6.1.1
   2-Oxoglutarate + L-Aspartate <=> L-Glutamate + Oxaloacetate  (cytosol)
   Genes: TBE6-bin-03_CDS_1991

3. L glutamine D fructose 6 phosphate isomerase deaminating (rxn00555_c), EC 2.6.1.16
   L-Glutamine + D-fructose-6-phosphate <=> L-Glutamate + D-Glucosamine phosphate  (cytosol)
   Genes: TBE6-bin-03_CDS_2014

4. L-Glutamate:ammonia ligase (ADP-forming) (rxn00187_c), EC 6.3.1.2
   ATP + NH3 + L-Glutamate => ADP + Phosphate + L-Glutamine + H+  (cytosol)
   Genes: TBE6-bin-03_CDS_2107 or TBE6-bin-03_CDS_1412

5. L-Glutamine amidohydrolase (rxn00189_c), EC 3.5.1.2, 3.5.1.38, 6.3.5.4
   H2O + L-Glutamine => NH3 + L-Glutamate  (cytosol)
   Genes: TBE6-bin-03_CDS_1708

6. L glutamate 1 carboxy lyase 4 aminobutanoate forming (rxn00194_c), EC 4.1.1.15
   L-Glutamate + H+ => CO2 + GABA  (cytosol)
   Genes: TBE6-bin-03_CDS_1643

7. L-Glutamate:NADP+ oxidoreductase (transaminating) (rxn00085_c), EC 1.4.1.13
   NADP + 2 L-Glutamate <=> NADPH + 2-Oxoglutarate + L-Glutamine + H+  (cytosol)
   Genes: TBE6-bin-03_CDS_2033 and (TBE6-bin-03_CDS_740 or TBE6-bin-03_CDS_1618 or TBE6-bin-03_CDS_739 or TBE6-bin-03_CDS_2032)

8. Carbon dioxide ammonia ligase ADP forming carbamate phosphorylating (rxn00113_c), EC 6.3.4.16, 6.3.4.16-
   H2O + 2 ATP + CO2 + NH3 <=> 2 ADP + Phosphate + 3 H+ + Carbamoylphosphate  (cytosol)
   Genes: TBE6-bin-03_CDS_1379

9. L-Alanine:NAD+ oxidoreductase (deaminating) (rxn00278_c), EC 1.4.1.1
   H2O + NAD + L-Alanine <=> NADH + NH3 + Pyruvate + H+  (cytosol)
   Genes: TBE6-bin-03_CDS_2126

10. L-Citrulline:L-aspartate ligase (AMP-forming) (rxn01434_c), EC 6.3.4.5
   ATP + L-Aspartate + Citrulline <=> PPi + AMP + 2 H+ + L-Argininosuccinate  (cytosol)
   Genes: TBE6-bin-03_CDS_567

11. 2 Nomega L argininosuccinate arginine lyase fumarate forming (rxn00802_c), EC 4.3.2.1
   L-Argininosuccinate <=> L-Arginine + Fumarate  (cytosol)
   Genes: TBE6-bin-03_CDS_1642 or TBE6-bin-03_CDS_1641